# Biosynthesis of amino acids - Agromyces marinus
KEGG pathway amau01230
Organism: Agromyces marinus (Prokaryotes > Bacteria > Actinomycetota > Agromyces)
Projected from a reference pathway through KEGG orthologs, so not all of it need apply to this organism.
Only part of this genome's gene assignments is listed here.
Class: Pathway map

[Valine/isoleucine biosynthesis, pyruvate => valine / 2-oxobutanoate => isoleucine (module M00019, complete in this genome)]
Step 1: Pyruvate => (S)-2-Acetolactate. (S)-2-Acetolactate + CO2 <=> 2 Pyruvate (R00226, EC 2.2.1.6). Catalysed by acetolactate synthase I/II/III large subunit: ilvB1 (DSM26151_18720); acetolactate synthase I/III small subunit: ilvH (DSM26151_18710).
Step 2: (S)-2-Acetolactate <=> 3-Hydroxy-3-methyl-2-oxobutanoic acid (R05071, EC 1.1.1.86). Catalysed by ketol-acid reductoisomerase: ilvC (DSM26151_18700).
Step 3: 3-Hydroxy-3-methyl-2-oxobutanoic acid => (R)-2,3-Dihydroxy-3-methylbutanoate. (R)-2,3-Dihydroxy-3-methylbutanoate + NADP+ <=> 3-Hydroxy-3-methyl-2-oxobutanoic acid + NADPH + H+ (R04440, EC 1.1.1.86). Catalysed by ketol-acid reductoisomerase: ilvC.
  Alternative to steps 2-3: (S)-2-Acetolactate => (R)-2,3-Dihydroxy-3-methylbutanoate. (R)-2,3-Dihydroxy-3-methylbutanoate + NADP+ <=> (S)-2-Acetolactate + NADPH + H+ (R04439, EC 1.1.1.86). Catalysed by ketol-acid reductoisomerase: ilvC.
Step 4: (R)-2,3-Dihydroxy-3-methylbutanoate => 3-Methyl-2-oxobutanoic acid. (R)-2,3-Dihydroxy-3-methylbutanoate <=> 3-Methyl-2-oxobutanoic acid + H2O (R04441, EC 4.2.1.9). Catalysed by dihydroxy-acid dehydratase: ilvD (DSM26151_18730).
Step 5: 3-Methyl-2-oxobutanoic acid <=> L-Valine. L-Valine + 2-Oxoglutarate <=> 3-Methyl-2-oxobutanoic acid + L-Glutamate (R01214, EC 2.6.1.42). Catalysed by branched-chain amino acid aminotransferase: ilvE_1 (DSM26151_18570).
Step 6: New starting compound: 2-Oxobutanoate => (S)-2-Aceto-2-hydroxybutanoate. Pyruvate + 2-Oxobutanoate <=> (S)-2-Aceto-2-hydroxybutanoate + CO2 (R08648, EC 2.2.1.6). Catalysed by acetolactate synthase I/II/III large subunit: ilvB1; acetolactate synthase I/III small subunit: ilvH.
Step 7: (S)-2-Aceto-2-hydroxybutanoate <=> (R)-3-Hydroxy-3-methyl-2-oxopentanoate (R05069, EC 1.1.1.86). Catalysed by ketol-acid reductoisomerase: ilvC.
Step 8: (R)-3-Hydroxy-3-methyl-2-oxopentanoate => (R)-2,3-Dihydroxy-3-methylpentanoate. (R)-2,3-Dihydroxy-3-methylpentanoate + NADP+ <=> (R)-3-Hydroxy-3-methyl-2-oxopentanoate + NADPH + H+ (R05068, EC 1.1.1.86). Catalysed by ketol-acid reductoisomerase: ilvC.
Step 9: (R)-2,3-Dihydroxy-3-methylpentanoate => (S)-3-Methyl-2-oxopentanoic acid. (R)-2,3-Dihydroxy-3-methylpentanoate <=> (S)-3-Methyl-2-oxopentanoic acid + H2O (R05070, EC 4.2.1.9). Catalysed by dihydroxy-acid dehydratase: ilvD.
Step 10: (S)-3-Methyl-2-oxopentanoic acid <=> L-Isoleucine. L-Isoleucine + 2-Oxoglutarate <=> (S)-3-Methyl-2-oxopentanoic acid + L-Glutamate (R02199, EC 2.6.1.42). Catalysed by branched-chain amino acid aminotransferase: ilvE_1.

[Lysine biosynthesis, succinyl-DAP pathway, aspartate => lysine (module M00016, complete in this genome)]
Step 1: L-Aspartate => 4-Phospho-L-aspartate. ATP + L-Aspartate <=> ADP + 4-Phospho-L-aspartate (R00480, EC 2.7.2.4). Catalysed by aspartate kinase: ask (DSM26151_07610).
Step 2: 4-Phospho-L-aspartate => L-Aspartate 4-semialdehyde. L-Aspartate 4-semialdehyde + Orthophosphate + NADP+ <=> 4-Phospho-L-aspartate + NADPH + H+ (R02291, EC 1.2.1.11). Catalysed by aspartate-semialdehyde dehydrogenase: asd (DSM26151_07620).
Step 3: L-Aspartate 4-semialdehyde => (2S,4S)-4-Hydroxy-2,3,4,5-tetrahydrodipicolinate. L-Aspartate 4-semialdehyde + Pyruvate <=> (2S,4S)-4-Hydroxy-2,3,4,5-tetrahydrodipicolinate + H2O (R10147, EC 4.3.3.7). Catalysed by 4-hydroxy-tetrahydrodipicolinate synthase: dapA (DSM26151_11810).
Step 4: (2S,4S)-4-Hydroxy-2,3,4,5-tetrahydrodipicolinate => 2,3,4,5-Tetrahydrodipicolinate. 2,3,4,5-Tetrahydrodipicolinate + NAD+ + H2O <=> (2S,4S)-4-Hydroxy-2,3,4,5-tetrahydrodipicolinate + NADH + H+ (R04198, EC 1.17.1.8). Catalysed by 4-hydroxy-tetrahydrodipicolinate reductase: dapB (DSM26151_11740). Alternatively: 2,3,4,5-Tetrahydrodipicolinate + NADP+ + H2O <=> (2S,4S)-4-Hydroxy-2,3,4,5-tetrahydrodipicolinate + NADPH + H+ (R04199, EC 1.17.1.8). Catalysed by 4-hydroxy-tetrahydrodipicolinate reductase: dapB.
Step 5: 2,3,4,5-Tetrahydrodipicolinate => N-Succinyl-2-L-amino-6-oxoheptanedioate. Succinyl-CoA + 2,3,4,5-Tetrahydrodipicolinate + H2O <=> CoA + N-Succinyl-2-L-amino-6-oxoheptanedioate (R04365, EC 2.3.1.117). Catalysed by 2,3,4,5-tetrahydropyridine-2,6-dicarboxylate N-succinyltransferase: dapD (DSM26151_19690).
Step 6: N-Succinyl-2-L-amino-6-oxoheptanedioate => N-Succinyl-LL-2,6-diaminoheptanedioate. N-Succinyl-LL-2,6-diaminoheptanedioate + 2-Oxoglutarate <=> N-Succinyl-2-L-amino-6-oxoheptanedioate + L-Glutamate (R04475, EC 2.6.1.17). Catalysed by acetylornithine/N-succinyldiaminopimelate aminotransferase: argD (DSM26151_12230); N-succinyldiaminopimelate aminotransferase: dapC (DSM26151_19330).
Step 7: N-Succinyl-LL-2,6-diaminoheptanedioate => LL-2,6-Diaminoheptanedioate. N-Succinyl-LL-2,6-diaminoheptanedioate + H2O <=> Succinate + LL-2,6-Diaminoheptanedioate (R02734, EC 3.5.1.18). Catalysed by succinyl-diaminopimelate desuccinylase: dapE_3 (DSM26151_19680).
Step 8: LL-2,6-Diaminoheptanedioate <=> meso-2,6-Diaminoheptanedioate (R02735, EC 5.1.1.7). Catalysed by diaminopimelate epimerase: dapF (DSM26151_11930).
Step 9: meso-2,6-Diaminoheptanedioate => L-Lysine. meso-2,6-Diaminoheptanedioate <=> L-Lysine + CO2 (R00451, EC 4.1.1.20). Catalysed by diaminopimelate decarboxylase: lysA_1 (DSM26151_05850), lysA_2 (DSM26151_10030).

[Methionine biosynthesis, aspartate => homoserine => methionine (module M00017, complete in this genome)]
Step 1: L-Aspartate => 4-Phospho-L-aspartate. Reaction R00480 (ask), as in step 1 of module M00016.
Step 2: 4-Phospho-L-aspartate => L-Aspartate 4-semialdehyde. Reaction R02291 (asd), as in step 2 of module M00016.
Step 3: L-Aspartate 4-semialdehyde => L-Homoserine. L-Homoserine + NAD+ <=> L-Aspartate 4-semialdehyde + NADH + H+ (R01773, EC 1.1.1.3). Catalysed by homoserine dehydrogenase: hom (DSM26151_10040). Alternatively: L-Homoserine + NADP+ <=> L-Aspartate 4-semialdehyde + NADPH + H+ (R01775, EC 1.1.1.3). Catalysed by homoserine dehydrogenase: hom.
Step 4: L-Homoserine => O-Succinyl-L-homoserine. Succinyl-CoA + L-Homoserine <=> CoA + O-Succinyl-L-homoserine (R01777, EC 2.3.1.46). Catalysed by homoserine O-acetyltransferase/O-succinyltransferase: metXA (DSM26151_09790).
Step 5: O-Succinyl-L-homoserine => L-Cystathionine. O-Succinyl-L-homoserine + L-Cysteine <=> L-Cystathionine + Succinate (R03260, EC 2.5.1.48). Catalysed by cystathionine gamma-synthase: metB_1 (DSM26151_00730), metB_2 (DSM26151_05250).
Step 6: From the product of step 3: L-Homoserine => O-Phospho-L-homoserine. ATP + L-Homoserine <=> ADP + O-Phospho-L-homoserine (R01771, EC 2.7.1.39). Catalysed by homoserine kinase: thrB (DSM26151_10060).
Step 7: O-Phospho-L-homoserine => L-Cystathionine. Reaction R13363.
Step 8: L-Cystathionine => L-Homocysteine. L-Cystathionine + H2O <=> L-Homocysteine + Ammonia + Pyruvate (R01286, EC 4.4.1.13). Catalysed by cysteine-S-conjugate beta-lyase: DSM26151_23020.
Step 9: L-Homocysteine => L-Methionine. 5-Methyltetrahydropteroyltri-L-glutamate + L-Homocysteine <=> Tetrahydropteroyltri-L-glutamate + L-Methionine (R04405, EC 2.1.1.14). Catalysed by 5-methyltetrahydropteroyltriglutamate--homocysteine methyltransferase: metE (DSM26151_11970).

[Histidine biosynthesis, PRPP => histidine (module M00026, complete in this genome)]
Step 1: 5-Phospho-alpha-D-ribose 1-diphosphate => 1-(5-Phospho-D-ribosyl)-ATP. 1-(5-Phospho-D-ribosyl)-ATP + Diphosphate <=> ATP + 5-Phospho-alpha-D-ribose 1-diphosphate (R01071, EC 2.4.2.17). Catalysed by ATP phosphoribosyltransferase: hisG (DSM26151_16100).
Step 2: 1-(5-Phospho-D-ribosyl)-ATP => Phosphoribosyl-AMP. 1-(5-Phospho-D-ribosyl)-ATP + H2O <=> Phosphoribosyl-AMP + Diphosphate (R04035, EC 3.6.1.31). Catalysed by phosphoribosyl-ATP pyrophosphohydrolase: hisE (DSM26151_16110).
Step 3: Phosphoribosyl-AMP => 5-(5-Phospho-D-ribosylaminoformimino)-1-(5-phosphoribosyl)-imidazole-4-carboxamide. Phosphoribosyl-AMP + H2O <=> 5-(5-Phospho-D-ribosylaminoformimino)-1-(5-phosphoribosyl)-imidazole-4-carboxamide (R04037, EC 3.5.4.19). Catalysed by phosphoribosyl-AMP cyclohydrolase: hisI (DSM26151_16080).
Step 4: 5-(5-Phospho-D-ribosylaminoformimino)-1-(5-phosphoribosyl)-imidazole-4-carboxamide <=> N-(5'-Phospho-D-1'-ribulosylformimino)-5-amino-1-(5''-phospho-D-ribosyl)-4-imidazolecarboxamide (R04640, EC 5.3.1.16). Catalysed by phosphoribosyl isomerase A: hisA (DSM26151_12030).
Step 5: N-(5'-Phospho-D-1'-ribulosylformimino)-5-amino-1-(5''-phospho-D-ribosyl)-4-imidazolecarboxamide => D-erythro-1-(Imidazol-4-yl)glycerol 3-phosphate. N-(5'-Phospho-D-1'-ribulosylformimino)-5-amino-1-(5''-phospho-D-ribosyl)-4-imidazolecarboxamide + L-Glutamine <=> D-erythro-1-(Imidazol-4-yl)glycerol 3-phosphate + 1-(5'-Phosphoribosyl)-5-amino-4-imidazolecarboxamide + L-Glutamate (R04558, EC 4.3.2.10). Catalysed by imidazole glycerol-phosphate synthase subunit HisF: hisF (DSM26151_16090); imidazole glycerol-phosphate synthase subunit HisH: hisH (DSM26151_12020).
Step 6: D-erythro-1-(Imidazol-4-yl)glycerol 3-phosphate => 3-(Imidazol-4-yl)-2-oxopropyl phosphate. D-erythro-1-(Imidazol-4-yl)glycerol 3-phosphate <=> 3-(Imidazol-4-yl)-2-oxopropyl phosphate + H2O (R03457, EC 4.2.1.19). Catalysed by imidazoleglycerol-phosphate dehydratase: hisB (DSM26151_12010).
Step 7: 3-(Imidazol-4-yl)-2-oxopropyl phosphate => L-Histidinol phosphate. L-Histidinol phosphate + 2-Oxoglutarate <=> 3-(Imidazol-4-yl)-2-oxopropyl phosphate + L-Glutamate (R03243, EC 2.6.1.9). Catalysed by histidinol-phosphate aminotransferase: hisC (DSM26151_12000), pat (DSM26151_29870).
Step 8: L-Histidinol phosphate => L-Histidinol. L-Histidinol phosphate + H2O <=> L-Histidinol + Orthophosphate (R03013, EC 3.1.3.15). Catalysed by histidinol-phosphatase: hisN (DSM26151_18880).
Step 9: L-Histidinol => L-Histidinal. L-Histidinol + NAD+ <=> L-Histidinal + NADH + H+ (R03012, EC 1.1.1.23). Catalysed by histidinol dehydrogenase: hisD (DSM26151_13180).
Step 10: L-Histidinal => L-Histidine. L-Histidinal + H2O + NAD+ <=> L-Histidine + NADH + H+ (R01163, EC 1.1.1.23). Catalysed by histidinol dehydrogenase: hisD.

[Ornithine biosynthesis, glutamate => ornithine (module M00028, complete in this genome)]
Step 1: L-Glutamate => N-Acetyl-L-glutamate. Acetyl-CoA + L-Glutamate <=> CoA + N-Acetyl-L-glutamate (R00259, EC 2.3.1.1). Catalysed by amino-acid N-acetyltransferase: argA (DSM26151_24100); glutamate N-acetyltransferase / amino-acid N-acetyltransferase: argJ (DSM26151_12210).
Step 2: N-Acetyl-L-glutamate => N-Acetyl-L-glutamate 5-phosphate. ATP + N-Acetyl-L-glutamate <=> ADP + N-Acetyl-L-glutamate 5-phosphate (R02649, EC 2.7.2.8). Catalysed by acetylglutamate kinase: argB (DSM26151_12220).
Step 3: N-Acetyl-L-glutamate 5-phosphate => N-Acetyl-L-glutamate 5-semialdehyde. N-Acetyl-L-glutamate 5-semialdehyde + Orthophosphate + NADP+ <=> N-Acetyl-L-glutamate 5-phosphate + NADPH + H+ (R03443, EC 1.2.1.38). Catalysed by N-acetyl-gamma-glutamyl-phosphate reductase: argC (DSM26151_12200).
Step 4: N-Acetyl-L-glutamate 5-semialdehyde => N-Acetylornithine. N-Acetylornithine + 2-Oxoglutarate <=> N-Acetyl-L-glutamate 5-semialdehyde + L-Glutamate (R02283, EC 2.6.1.11). Catalysed by acetylornithine/N-succinyldiaminopimelate aminotransferase: argD.
Step 5: N-Acetylornithine => L-Ornithine. N-Acetylornithine + H2O <=> Acetate + L-Ornithine (R00669, EC 3.5.1.16). Catalysed by acetylornithine deacetylase: argE (DSM26151_08060). Alternatively: N-Acetylornithine + L-Glutamate <=> L-Ornithine + N-Acetyl-L-glutamate (R02282, EC 2.3.1.35). Catalysed by glutamate N-acetyltransferase / amino-acid N-acetyltransferase: argJ.

[Glycolysis, core module involving three-carbon compounds (module M00002, complete in this genome)]
Step 1: Glycerone phosphate <=> D-Glyceraldehyde 3-phosphate. D-Glyceraldehyde 3-phosphate <=> Glycerone phosphate (R01015, EC 5.3.1.1). Catalysed by triosephosphate isomerase (TIM): lerI (DSM26151_02410), tpiA (DSM26151_15830).
Step 2: D-Glyceraldehyde 3-phosphate <=> 3-Phospho-D-glyceroyl phosphate. D-Glyceraldehyde 3-phosphate + Orthophosphate + NAD+ <=> 3-Phospho-D-glyceroyl phosphate + NADH + H+ (R01061, EC 1.2.1.12). Catalysed by glyceraldehyde 3-phosphate dehydrogenase (phosphorylating): gap2_1 (DSM26151_08280), gap (DSM26151_15850), gap2_2 (DSM26151_25490).
Step 3: 3-Phospho-D-glyceroyl phosphate <=> 3-Phospho-D-glycerate. ATP + 3-Phospho-D-glycerate <=> ADP + 3-Phospho-D-glyceroyl phosphate (R01512, EC 2.7.2.3). Catalysed by phosphoglycerate kinase: pgk (DSM26151_15840).
Step 4: 3-Phospho-D-glycerate <=> 2-Phospho-D-glycerate. 2-Phospho-D-glycerate <=> 3-Phospho-D-glycerate (R01518, EC 5.4.2.11). Catalysed by 2,3-bisphosphoglycerate-dependent phosphoglycerate mutase: gpmA_3 (DSM26151_22000).
Step 5: 2-Phospho-D-glycerate <=> Phosphoenolpyruvate. 2-Phospho-D-glycerate <=> Phosphoenolpyruvate + H2O (R00658, EC 4.2.1.11). Catalysed by enolase 1/2/3: eno (DSM26151_20510).
Step 6: Phosphoenolpyruvate => Pyruvate. ATP + Pyruvate <=> ADP + Phosphoenolpyruvate (R00200, EC 2.7.1.40). Catalysed by pyruvate kinase: pyk (DSM26151_15980).

[Pentose phosphate pathway, non-oxidative phase, fructose-6P => ribose-5P (module M00007, complete in this genome)]
Step 1: D-Fructose 6-phosphate + D-Glyceraldehyde 3-phosphate <=> D-Erythrose 4-phosphate + D-Xylulose 5-phosphate (R01067, EC 2.2.1.1). Catalysed by transketolase: tkt (DSM26151_15760).
Step 2: D-Erythrose 4-phosphate + D-Fructose 6-phosphate <=> Sedoheptulose 7-phosphate + D-Glyceraldehyde 3-phosphate. Sedoheptulose 7-phosphate + D-Glyceraldehyde 3-phosphate <=> D-Erythrose 4-phosphate + D-Fructose 6-phosphate (R08575, EC 2.2.1.2). Catalysed by transaldolase: tal (DSM26151_15770).
Step 3: Sedoheptulose 7-phosphate + D-Glyceraldehyde 3-phosphate <=> D-Ribose 5-phosphate + D-Xylulose 5-phosphate (R01641, EC 2.2.1.1). Catalysed by transketolase: tkt.
Step 4: D-Xylulose 5-phosphate <=> D-Ribulose 5-phosphate. D-Ribulose 5-phosphate <=> D-Xylulose 5-phosphate (R01529, EC 5.1.3.1). Catalysed by ribulose-phosphate 3-epimerase: rpe (DSM26151_16120).
Step 5: D-Ribulose 5-phosphate <=> D-Ribose 5-phosphate. D-Ribose 5-phosphate <=> D-Ribulose 5-phosphate (R01056, EC 5.3.1.6). Catalysed by ribose 5-phosphate isomerase B: derI1 (DSM26151_02400), rpiB (DSM26151_16980).

[Serine biosynthesis, glycerate-3P => serine (module M00020, complete in this genome)]
Step 1: 3-Phospho-D-glycerate <=> 3-Phosphonooxypyruvate. 3-Phospho-D-glycerate + NAD+ <=> 3-Phosphonooxypyruvate + NADH + H+ (R01513, EC 1.1.1.95). Catalysed by D-3-phosphoglycerate dehydrogenase / 2-oxoglutarate reductase: serA (DSM26151_18620).
Step 2: 3-Phosphonooxypyruvate <=> O-Phospho-L-serine. O-Phospho-L-serine + 2-Oxoglutarate <=> 3-Phosphonooxypyruvate + L-Glutamate (R04173, EC 2.6.1.52). Catalysed by phosphoserine aminotransferase: serC (DSM26151_21660).
Step 3: O-Phospho-L-serine => L-Serine. O-Phospho-L-serine + H2O <=> L-Serine + Orthophosphate (R00582, EC 3.1.3.3). Catalysed by phosphoserine phosphatase: serB (DSM26151_15080).

[Citrate cycle, first carbon oxidation, oxaloacetate => 2-oxoglutarate (module M00010, complete in this genome)]
Step 1: Oxaloacetate + Acetyl-CoA => Citrate. Citrate + CoA <=> Acetyl-CoA + H2O + Oxaloacetate (R00351, EC 2.3.3.1, 2.3.3.5). Catalysed by citrate synthase: gltA2 (DSM26151_19740); 2-methylcitrate synthase: gltA (DSM26151_01860).
Step 2: Citrate => Isocitrate. Citrate <=> cis-Aconitate + H2O (R01325, EC 4.2.1.3). Catalysed by aconitate hydratase A / 2-methylisocitrate dehydratase: acnA (DSM26151_16760). Then: Isocitrate <=> cis-Aconitate + H2O (R01900, EC 4.2.1.3). Catalysed by aconitate hydratase A / 2-methylisocitrate dehydratase: acnA. Alternatively: Citrate <=> Isocitrate (R01324, EC 4.2.1.3). Catalysed by aconitate hydratase A / 2-methylisocitrate dehydratase: acnA.
Step 3: Isocitrate => 2-Oxoglutarate. Isocitrate + NADP+ <=> Oxalosuccinate + NADPH + H+ (R01899, EC 1.1.1.42). Catalysed by isocitrate dehydrogenase: icd (DSM26151_22520). Then: Oxalosuccinate <=> 2-Oxoglutarate + CO2 (R00268, EC 1.1.1.42). Catalysed by isocitrate dehydrogenase: icd. Alternatively: Isocitrate + NADP+ <=> 2-Oxoglutarate + CO2 + NADPH + H+ (R00267, EC 1.1.1.42). Catalysed by isocitrate dehydrogenase: icd.

[Proline biosynthesis, glutamate => proline (module M00015, complete in this genome)]
Step 1: L-Glutamate => L-Glutamyl 5-phosphate. ATP + L-Glutamate <=> ADP + L-Glutamyl 5-phosphate (R00239, EC 2.7.2.11). Catalysed by glutamate 5-kinase: proB (DSM26151_15530).
Step 2: L-Glutamyl 5-phosphate => L-Glutamate 5-semialdehyde. L-Glutamate 5-semialdehyde + Orthophosphate + NADP+ <=> L-Glutamyl 5-phosphate + NADPH + H+ (R03313, EC 1.2.1.41). Catalysed by glutamate-5-semialdehyde dehydrogenase: proA (DSM26151_15480).
Step 3: L-Glutamate 5-semialdehyde => (S)-1-Pyrroline-5-carboxylate. L-Glutamate 5-semialdehyde <=> (S)-1-Pyrroline-5-carboxylate + H2O (R03314). Non-enzymatic.
Step 4: (S)-1-Pyrroline-5-carboxylate => L-Proline. L-Proline + NADP+ <=> (S)-1-Pyrroline-5-carboxylate + NADPH + H+ (R01251, EC 1.5.1.2). Catalysed by pyrroline-5-carboxylate reductase: proC (DSM26151_03070).

[Arginine biosynthesis, ornithine => arginine (module M00844, complete in this genome)]
Step 1: Carbamoyl phosphate + L-Ornithine => L-Citrulline. Carbamoyl phosphate + L-Ornithine <=> Orthophosphate + L-Citrulline (R01398, EC 2.1.3.3). Catalysed by ornithine carbamoyltransferase: argF (DSM26151_12240).
Step 2: L-Citrulline + L-Aspartate => N-(L-Arginino)succinate. ATP + L-Citrulline + L-Aspartate <=> AMP + Diphosphate + N-(L-Arginino)succinate (R01954, EC 6.3.4.5). Catalysed by argininosuccinate synthase: argG (DSM26151_27460).
Step 3: N-(L-Arginino)succinate => L-Arginine + Fumarate. N-(L-Arginino)succinate <=> Fumarate + L-Arginine (R01086, EC 4.3.2.1). Catalysed by argininosuccinate lyase: argH (DSM26151_12250).

[Cysteine biosynthesis, serine => cysteine (module M00021, complete in this genome)]
Step 1: L-Serine => O-Acetyl-L-serine. L-Serine + Acetyl-CoA <=> O-Acetyl-L-serine + CoA (R00586, EC 2.3.1.30). Catalysed by serine O-acetyltransferase: cysE (DSM26151_10100).
Step 2: O-Acetyl-L-serine + Hydrogen sulfide => L-Cysteine. O-Acetyl-L-serine + Hydrogen sulfide <=> L-Cysteine + Acetate (R00897, EC 2.5.1.47). Catalysed by cysteine synthase: cysK1 (DSM26151_10110).

[Shikimate pathway, phosphoenolpyruvate + erythrose-4P => chorismate (module M00022, partly present)]
Step 1: Phosphoenolpyruvate + D-Erythrose 4-phosphate => 2-Dehydro-3-deoxy-D-arabino-heptonate 7-phosphate. Phosphoenolpyruvate + D-Erythrose 4-phosphate + H2O <=> 2-Dehydro-3-deoxy-D-arabino-heptonate 7-phosphate + Orthophosphate (R01826, EC 2.5.1.54). Catalysed by 3-deoxy-7-phosphoheptulonate synthase: aroH (DSM26151_12920).
Step 2: 2-Dehydro-3-deoxy-D-arabino-heptonate 7-phosphate => 3-Dehydroquinate. 2-Dehydro-3-deoxy-D-arabino-heptonate 7-phosphate <=> 3-Dehydroquinate + Orthophosphate (R03083, EC 4.2.3.4). Catalysed by 3-dehydroquinate synthase: aroB (DSM26151_16330).
Step 3: 3-Dehydroquinate => 3-Dehydroshikimate. 3-Dehydroquinate <=> 3-Dehydroshikimate + H2O (R03084, EC 4.2.1.10). Catalysed by 3-dehydroquinate dehydratase II: yqhS (DSM26151_16320).
Step 4: 3-Dehydroshikimate => Shikimate. Reaction R02413.
Step 5: Shikimate => Shikimate 3-phosphate. ATP + Shikimate <=> ADP + Shikimate 3-phosphate (R02412, EC 2.7.1.71). Catalysed by shikimate kinase: aroK (DSM26151_16340).
Step 6: Shikimate 3-phosphate => 5-O-(1-Carboxyvinyl)-3-phosphoshikimate. Phosphoenolpyruvate + Shikimate 3-phosphate <=> Orthophosphate + 5-O-(1-Carboxyvinyl)-3-phosphoshikimate (R03460, EC 2.5.1.19). Catalysed by 3-phosphoshikimate 1-carboxyvinyltransferase: aroA (DSM26151_09630).
Step 7: 5-O-(1-Carboxyvinyl)-3-phosphoshikimate => Chorismate. 5-O-(1-Carboxyvinyl)-3-phosphoshikimate <=> Chorismate + Orthophosphate (R01714, EC 4.2.3.5). Catalysed by chorismate synthase: aroC (DSM26151_16350).

[Tryptophan biosynthesis, chorismate => tryptophan (module M00023, partly present)]
Step 1: Chorismate => Anthranilate. Chorismate + Ammonia <=> Anthranilate + Pyruvate + H2O (R00985, EC 4.1.3.27). Catalysed by anthranilate synthase component I: trpE (DSM26151_16070). Alternatively: Chorismate + L-Glutamine <=> Anthranilate + Pyruvate + L-Glutamate (R00986, EC 4.1.3.27). Catalysed by anthranilate synthase component I: trpE.
Step 2: Anthranilate => N-(5-Phospho-D-ribosyl)anthranilate. N-(5-Phospho-D-ribosyl)anthranilate + Diphosphate <=> Anthranilate + 5-Phospho-alpha-D-ribose 1-diphosphate (R01073, EC 2.4.2.18). Catalysed by anthranilate phosphoribosyltransferase: trpD (DSM26151_14480).
Step 3: N-(5-Phospho-D-ribosyl)anthranilate <=> 1-(2-Carboxyphenylamino)-1-deoxy-D-ribulose 5-phosphate (R03509, EC 5.3.1.24). Catalysed by phosphoribosyl isomerase A: hisA.
Step 4: 1-(2-Carboxyphenylamino)-1-deoxy-D-ribulose 5-phosphate => Indoleglycerol phosphate. 1-(2-Carboxyphenylamino)-1-deoxy-D-ribulose 5-phosphate <=> Indoleglycerol phosphate + CO2 + H2O (R03508, EC 4.1.1.48). Catalysed by indole-3-glycerol phosphate synthase: trpC (DSM26151_16040).
Step 5: Indoleglycerol phosphate => L-Tryptophan. L-Serine + Indoleglycerol phosphate <=> L-Tryptophan + D-Glyceraldehyde 3-phosphate + H2O (R02722, EC 4.2.1.20). Catalysed by tryptophan synthase alpha chain: trpA (DSM26151_16020); tryptophan synthase beta chain: trpB (DSM26151_16030).

[Phenylalanine biosynthesis, chorismate => phenylpyruvate => phenylalanine (module M00024, partly present)]
Step 1: Chorismate <=> Prephenate (R01715, EC 5.4.99.5). Catalysed by chorismate mutase: DSM26151_27270.
Step 2: Prephenate => Phenylpyruvate. Prephenate <=> Phenylpyruvate + H2O + CO2 (R01373, EC 4.2.1.51). Catalysed by prephenate dehydratase: pheA (DSM26151_02660).
Step 3: Phenylpyruvate => L-Phenylalanine. L-Phenylalanine + 2-Oxoglutarate <=> Phenylpyruvate + L-Glutamate (R00694, EC 2.6.1.1, 2.6.1.9). Catalysed by aspartate aminotransferase: aspC1 (DSM26151_04500); histidinol-phosphate aminotransferase: hisC, pat.

[Tyrosine biosynthesis, chorismate => HPP => tyrosine (module M00025, partly present)]
Step 1: Chorismate => Prephenate. Reaction R01715 (DSM26151_27270), as in step 1 of module M00024.
Step 2: Prephenate => 3-(4-Hydroxyphenyl)pyruvate. Prephenate + NAD+ <=> 3-(4-Hydroxyphenyl)pyruvate + CO2 + NADH + H+ (R01728, EC 1.3.1.12). Catalysed by prephenate dehydrogenase: DSM26151_12470.
Step 3: 3-(4-Hydroxyphenyl)pyruvate => L-Tyrosine. L-Tyrosine + 2-Oxoglutarate <=> 3-(4-Hydroxyphenyl)pyruvate + L-Glutamate (R00734, EC 2.6.1.1, 2.6.1.9). Catalysed by aspartate aminotransferase: aspC1; histidinol-phosphate aminotransferase: hisC, pat.

[Isoleucine biosynthesis, pyruvate => 2-oxobutanoate (module M00535, partly present)]
Step 1: Pyruvate => (R)-2-Methylmalate. Reaction R07399.
Step 2: (R)-2-Methylmalate => 2-Methylmaleate. (R)-2-Methylmalate <=> 2-Methylmaleate + H2O (R03896, EC 4.2.1.35). Catalysed by 3-isopropylmalate/(R)-2-methylmalate dehydratase large subunit: leuC (DSM26151_18190); 3-isopropylmalate/(R)-2-methylmalate dehydratase small subunit: leuD (DSM26151_18180).
Step 3: 2-Methylmaleate => D-erythro-3-Methylmalate. 2-Methylmaleate + H2O <=> D-erythro-3-Methylmalate (R03898, EC 4.2.1.35). Catalysed by 3-isopropylmalate/(R)-2-methylmalate dehydratase large subunit: leuC; 3-isopropylmalate/(R)-2-methylmalate dehydratase small subunit: leuD.
Step 4: D-erythro-3-Methylmalate => 2-Oxobutanoate. 2-Oxobutanoate + CO2 + NADH + H+ <=> D-erythro-3-Methylmalate + NAD+ (R00994, EC 1.1.1.85). Catalysed by 3-isopropylmalate dehydrogenase: leuB (DSM26151_18580).

[Formaldehyde assimilation, ribulose monophosphate pathway (module M00345, partly present)]
Step 1: D-Ribulose 5-phosphate + Formaldehyde <=> D-arabino-Hex-3-ulose 6-phosphate. Reaction R05338.
Step 2: D-arabino-Hex-3-ulose 6-phosphate <=> D-Fructose 6-phosphate. Reaction R05339.
Step 3: D-Fructose 6-phosphate <=> D-Fructose 1,6-bisphosphate. ATP + D-Fructose 6-phosphate <=> ADP + D-Fructose 1,6-bisphosphate (R00756, EC 2.7.1.11). Catalysed by ATP-dependent phosphofructokinase / diphosphate-dependent phosphofructokinase: pfp (DSM26151_11020).
Step 4: D-Fructose 1,6-bisphosphate <=> D-Glyceraldehyde 3-phosphate. D-Fructose 1,6-bisphosphate <=> Glycerone phosphate + D-Glyceraldehyde 3-phosphate (R01068, EC 4.1.2.13). Catalysed by fructose-bisphosphate aldolase, class II: kbaY_1 (DSM26151_00880), kbaY_2 (DSM26151_02750), fba (DSM26151_20200).

[Further reactions]
  N-Acetyl-L-citrulline => L-Citrulline. N-Acetyl-L-citrulline + H2O <=> Acetate + L-Citrulline (R09107, EC 3.5.1.16). Catalysed by acetylornithine deacetylase: argE.
  L-Threonine => 2-Oxobutanoate. L-Threonine <=> 2-Oxobutanoate + Ammonia (R00996, EC 4.3.1.19). Catalysed by threonine dehydratase: tdcB (DSM26151_20370).
  L-Methionine => S-Adenosyl-L-methionine. Orthophosphate + Diphosphate + S-Adenosyl-L-methionine <=> ATP + L-Methionine + H2O (R00177, EC 2.5.1.6). Catalysed by S-adenosylmethionine synthetase: metK (DSM26151_16160).
  L-Arginine => L-Ornithine + Urea. L-Arginine + H2O <=> L-Ornithine + Urea (R00551, EC 3.5.3.1). Catalysed by arginase: hutG_1 (DSM26151_09950).
  O-Phospho-L-homoserine => L-Threonine. O-Phospho-L-homoserine + H2O <=> L-Threonine + Orthophosphate (R01466, EC 4.2.3.1). Catalysed by threonine synthase: thrC (DSM26151_10050).
  L-Arogenate => L-Phenylalanine. L-Arogenate <=> L-Phenylalanine + H2O + CO2 (R00691, EC 4.2.1.51). Catalysed by prephenate dehydratase: pheA.
  L-Serine + L-Homocysteine => L-Cystathionine. L-Serine + L-Homocysteine <=> L-Cystathionine + H2O (R01290, EC 4.2.1.22). Catalysed by cystathionine beta-synthase: cbs (DSM26151_05240).
  D-Ribose 5-phosphate => 5-Phospho-alpha-D-ribose 1-diphosphate. ATP + D-Ribose 5-phosphate <=> AMP + 5-Phospho-alpha-D-ribose 1-diphosphate (R01049, EC 2.7.6.1). Catalysed by ribose-phosphate pyrophosphokinase: prs (DSM26151_20680).
  L-Aspartate 4-semialdehyde => L-2,4-Diaminobutanoate. L-Glutamate + L-Aspartate 4-semialdehyde <=> 2-Oxoglutarate + L-2,4-Diaminobutanoate (R06977, EC 2.6.1.76). Catalysed by diaminobutyrate-2-oxoglutarate transaminase: ectB (DSM26151_05790).
  Pyruvate => Oxaloacetate. ATP + Pyruvate + HCO3- <=> ADP + Orthophosphate + Oxaloacetate (R00344, EC 6.4.1.1). Catalysed by pyruvate carboxylase: pycA (DSM26151_12860).
  3-Methyl-2-oxobutanoic acid => alpha-Isopropylmalate. alpha-Isopropylmalate + CoA <=> Acetyl-CoA + 3-Methyl-2-oxobutanoic acid + H2O (R01213, EC 2.3.3.13). Catalysed by 2-isopropylmalate synthase: leuA (DSM26151_13590).
  alpha-Isopropylmalate => (2R,3S)-3-Isopropylmalate. (2R,3S)-3-Isopropylmalate <=> alpha-Isopropylmalate (R10170, EC 4.2.1.33). Catalysed by 3-isopropylmalate/(R)-2-methylmalate dehydratase large subunit: leuC; 3-isopropylmalate/(R)-2-methylmalate dehydratase small subunit: leuD.
  (2R,3S)-3-Isopropylmalate => 4-Methyl-2-oxopentanoate. (2R,3S)-3-Isopropylmalate + NAD+ <=> 4-Methyl-2-oxopentanoate + CO2 + NADH + H+ (R10052, EC 1.1.1.85). Catalysed by 3-isopropylmalate dehydrogenase: leuB.
  L-Aspartate <=> Oxaloacetate. L-Aspartate + 2-Oxoglutarate <=> Oxaloacetate + L-Glutamate (R00355, EC 2.6.1.1). Catalysed by aspartate aminotransferase: aspC1.
  L-Glutamate => L-Glutamine. ATP + L-Glutamate + Ammonia <=> ADP + Orthophosphate + L-Glutamine (R00253, EC 6.3.1.2). Catalysed by glutamine synthetase: glnA_1 (DSM26151_14170), glnA_2 (DSM26151_14190).
  L-Glutamine => L-Glutamate. 2 L-Glutamate + NADP+ <=> L-Glutamine + 2-Oxoglutarate + NADPH + H+ (R00114, EC 1.4.1.13). Catalysed by glutamate synthase (NADPH) large chain: gltB (DSM26151_16000); glutamate synthase (NADPH) small chain: gltD (DSM26151_15990).
  L-Threonine <=> Glycine. L-Threonine <=> Glycine + Acetaldehyde (R00751, EC 4.1.2.48). Catalysed by threonine aldolase: ltaE (DSM26151_28410).
  Glycine <=> L-Serine. 5,10-Methylenetetrahydrofolate + Glycine + H2O <=> Tetrahydrofolate + L-Serine (R00945, EC 2.1.2.1). Catalysed by glycine hydroxymethyltransferase: glyA1 (DSM26151_22350).
  L-Serine => Pyruvate. L-Serine <=> Pyruvate + Ammonia (R00220, EC 4.3.1.17, 4.3.1.19). Catalysed by L-serine dehydratase: sdaA (DSM26151_20960); threonine dehydratase: tdcB.
  L-Ornithine => L-Proline. L-Ornithine <=> L-Proline + Ammonia (R00671, EC 4.3.1.12). Catalysed by ornithine cyclodeaminase: ocd (DSM26151_19720).
  (S)-1-Pyrroline-5-carboxylate => L-Proline. L-Proline + NAD+ <=> (S)-1-Pyrroline-5-carboxylate + NADH + H+ (R01248, EC 1.5.1.2). Catalysed by pyrroline-5-carboxylate reductase: proC.
  O-Phospho-L-serine => L-Cysteine. O-Phospho-L-serine + Hydrogen sulfide <=> L-Cysteine + Orthophosphate (R07274, EC 2.5.1.47). Catalysed by cysteine synthase: cysK1.
  L-Histidinol => L-Histidine. L-Histidinol + 2 NAD+ + H2O <=> L-Histidine + 2 NADH + 2 H+ (R01158, EC 1.1.1.23). Catalysed by histidinol dehydrogenase: hisD.
  L-Leucine <=> 4-Methyl-2-oxopentanoate. L-Leucine + 2-Oxoglutarate <=> 4-Methyl-2-oxopentanoate + L-Glutamate (R01090, EC 2.6.1.42). Catalysed by branched-chain amino acid aminotransferase: ilvE_1.

[Modules complete in this genome]
  Valine/isoleucine biosynthesis, pyruvate => valine / 2-oxobutanoate => isoleucine (M00019)
  Serine biosynthesis, glycerate-3P => serine (M00020)
  Cysteine biosynthesis, serine => cysteine (M00021)
  Histidine biosynthesis, PRPP => histidine (M00026)
  Ornithine biosynthesis, glutamate => ornithine (M00028)
  Citrate cycle, first carbon oxidation, oxaloacetate => 2-oxoglutarate (M00010)
  Glycolysis, core module involving three-carbon compounds (M00002)
  PRPP biosynthesis, ribose-5P => PRPP (M00005)
  Pentose phosphate pathway, non-oxidative phase, fructose-6P => ribose-5P (M00007)
  Proline biosynthesis, glutamate => proline (M00015)
  Lysine biosynthesis, succinyl-DAP pathway, aspartate => lysine (M00016)
  Methionine biosynthesis, aspartate => homoserine => methionine (M00017)
  Threonine biosynthesis, aspartate => homoserine => threonine (M00018)
  Isoleucine biosynthesis, threonine => 2-oxobutanoate => isoleucine (M00570)
  Leucine biosynthesis, 2-oxoisovalerate => 2-oxoisocaproate (M00432)
  Arginine biosynthesis, ornithine => arginine (M00844)
